Path2Models BMID000000141446: Biosynthesis of vancomycin group antibiotics
Organism: Yersinia pseudotuberculosis serotype O:1b (strain IP 31758)
1 reaction and 2 genes.
The model assigns no subsystems; reactions are grouped by the KEGG pathway of their KEGG reaction, so a group may be only a fragment of its pathway. Arrows are two-way because the pipeline did not curate directions.

1. dTDPglucose 4,6-hydro-lyase (MNXR5009_i), EC 4.2.1.46
   H2O + dTDP-4-dehydro-6-deoxy-alpha-D-glucose <=> dTDP-alpha-D-glucose  (intracellular)
   Genes: YpsIP31758_0186 or MetaCyc_GH71_192_MONOMER